One subsystem of E. coli iJR904 (bioasp/meneco-pp), a genome-scale metabolic model of an organism or community that the file does not name: 94 reactions.
The model file names no subsystems; reactions are grouped by the subsystem or pathway that their identifiers have in BiGG, VMH, KEGG or MetaCyc, so a group may be only a fragment of its pathway.

1. 2',3'-cyclic-nucleotide phosphodiesterase (UMP) (periplasm), EC 3.1.4.16
   2',3'-Cyclic UMP + H2O => 3 UMP C9H11N2O9P + H+  (periplasm)

2. 2',3'-cyclic-nucleotide phosphodiesterase (CMP) (periplasm), EC 3.1.4.16
   2',3'-Cyclic CMP + H2O => 3 CMP C9H12N3O8P + H+  (periplasm)

3. 3'-nucleotidase (CMP) (periplasm), EC 3.1.3.6
   3 CMP C9H12N3O8P + H2O => Phosphate + Cytidine  (periplasm)

4. 2',3'-cyclic-nucleotide phosphodiesterase (AMP) (periplasm), EC 3.1.4.16
   2',3'-Cyclic AMP + H2O => 3 AMP C10H12N5O7P + H+  (periplasm)

5. 3'-nucleotidase (AMP) (periplasm), EC 3.1.3.6
   3 AMP C10H12N5O7P + H2O => Adenosine + Phosphate  (periplasm)

6. 3'-nucleotidase (GMP) (periplasm), EC 3.1.3.6
   Guanosine 3 phosphate C10H12N5O8P + H2O => Guanosine + Phosphate  (periplasm)

7. Adenylate kinase, EC 2.7.4.3
   AMP C10H12N5O7P + ATP C10H12N5O13P3 <=> 2 ADP C10H12N5O10P2  (cytosol)

8. Adentylate kinase (GTP), EC 2.7.4.10, 2.7.4.4
   AMP C10H12N5O7P + GTP C10H12N5O14P3 <=> ADP C10H12N5O10P2 + GDP C10H12N5O11P2  (cytosol)

9. Adenylate cyclase, EC 4.6.1.1
   ATP C10H12N5O13P3 => CAMP C10H11N5O6P + Diphosphate  (cytosol)

10. 3',5'-cyclic-nucleotide phosphodiesterase, EC 3.1.4.17, 3.1.4.53
   CAMP C10H11N5O6P + H2O => H+ + AMP C10H12N5O7P  (cytosol)

11. AMP nucleosidase, EC 3.2.2.4
   AMP C10H12N5O7P + H2O => Alpha-D-Ribose 5-phosphate + Adenine  (cytosol)

12. Adenine deaminase, EC 3.5.4.2
   Adenine + H+ + H2O => Hypoxanthine + Ammonium  (cytosol)

13. Hypoxanthine dehydrogenase, EC 1.17.1.4
   H2O + Hypoxanthine + NAD+ => H+ + Xanthine + NADH  (cytosol)

14. Xanthine dehydrogenase, EC 1.17.1.4
   H2O + NAD+ + Xanthine => Urate C5H4N4O3 + H+ + NADH  (cytosol)

15. Xanthine phosphoribosyltransferase, EC 2.4.2.22, 2.4.2.8
   5-Phospho-alpha-D-ribose 1-diphosphate + Xanthine => Diphosphate + Xanthosine 5'-phosphate  (cytosol)

16. Purine-nucleoside phosphorylase (Deoxyinosine), EC 2.4.2.1, 2.4.2.4
   Deoxyinosine + Phosphate <=> Hypoxanthine + 2-Deoxy-D-ribose 1-phosphate  (cytosol)

17. Purine-nucleoside phosphorylase (Deoxyguanosine), EC 2.4.2.1, 2.4.2.4
   Deoxyguanosine + Phosphate <=> Guanine + 2-Deoxy-D-ribose 1-phosphate  (cytosol)

18. Thymidine phosphorylase, EC 2.4.2.2, 2.4.2.4
   Phosphate + Thymidine C10H14N2O5 <=> Thymine C5H6N2O2 + 2-Deoxy-D-ribose 1-phosphate  (cytosol)

19. Adenine phosphoribosyltransferase, EC 2.4.2.7, 2.4.2.8
   Adenine + 5-Phospho-alpha-D-ribose 1-diphosphate => Diphosphate + AMP C10H12N5O7P  (cytosol)

20. Dihydrouracil dehydrogenase (NAD), EC 1.3.1.1
   5,6-dihydrouracil + NAD+ <=> H+ + Uracil + NADH  (cytosol)

21. Pyrimidine-nucleoside phosphorylase (uracil), EC 2.4.2.2, 2.4.2.3
   Phosphate + Uridine <=> Alpha-D-Ribose 1-phosphate + Uracil  (cytosol)

22. Guanylate cyclase, EC 4.6.1.1, 4.6.1.2
   GTP C10H12N5O14P3 => 3',5'-Cyclic GMP + Diphosphate  (cytosol)

23. Nucleoside-diphosphate kinase (ATP:GDP), EC 2.7.4.6
   ATP C10H12N5O13P3 + GDP C10H12N5O11P2 <=> ADP C10H12N5O10P2 + GTP C10H12N5O14P3  (cytosol)

24. Nicotinate-nucleotide adenylyltransferase, EC 2.7.7.1, 2.7.7.18
   ATP C10H12N5O13P3 + H+ + Nicotinate D-ribonucleotide <=> Deamino-NAD+ + Diphosphate  (cytosol)

25. 5'-nucleotidase (XMP), EC 3.1.3.5
   H2O + Xanthosine 5'-phosphate => Xanthosine + Phosphate  (periplasm)

26. 5'-nucleotidase (IMP), EC 3.1.3.5, 3.1.3.99
   H2O + IMP C10H11N4O8P => Inosine + Phosphate  (periplasm)

27. 5'-nucleotidase (dIMP) (periplasm)
   DIMP C10H12N4O7P + H2O => Phosphate + Deoxyinosine  (periplasm)

28. 5'-nucleotidase (dUMP), EC 3.1.3.5, 3.1.3.89
   DUMP C9H11N2O8P + H2O => Phosphate + Deoxyuridine  (periplasm)

29. 5'-nucleotidase (UMP), EC 3.1.3.5
   H2O + UMP C9H11N2O9P => Uridine + Phosphate  (cytosol)

30. 5'-nucleotidase (UMP), EC 3.1.3.5
   H2O + UMP C9H11N2O9P => Phosphate + Uridine  (periplasm)

31. 5'-nucleotidase (dCMP), EC 3.1.3.5, 3.1.3.89
   DCMP C9H12N3O7P + H2O => Deoxycytidine + Phosphate  (cytosol)

32. Deoxycytidine deaminase, EC 3.5.4.5
   Deoxycytidine + H+ + H2O => Ammonium + Deoxyuridine  (cytosol)

33. Deoxyuridine kinase (ATP:Deoxyuridine), EC 2.7.1.145, 2.7.1.21
   ATP C10H12N5O13P3 + Deoxyuridine => DUMP C9H11N2O8P + ADP C10H12N5O10P2 + H+  (cytosol)

34. 5'-nucleotidase (dUMP), EC 3.1.3.5, 3.1.3.89
   DUMP C9H11N2O8P + H2O => Phosphate + Deoxyuridine  (cytosol)

35. 5'-nucleotidase (dCMP), EC 3.1.3.5, 3.1.3.89
   DCMP C9H12N3O7P + H2O => Phosphate + Deoxycytidine  (periplasm)

36. 5'-nucleotidase (dAMP), EC 3.1.3.5, 3.1.3.89
   DAMP C10H12N5O6P + H2O => Phosphate + dad-2  (periplasm)

37. 5'-nucleotidase (AMP), EC 3.1.3.5
   AMP C10H12N5O7P + H2O => Adenosine + Phosphate  (cytosol)

38. 5'-nucleotidase (AMP), EC 3.1.3.5
   AMP C10H12N5O7P + H2O => Adenosine + Phosphate  (periplasm)

39. 5'-nucleotidase (dGMP), EC 3.1.3.5, 3.1.3.89
   DGMP C10H12N5O7P + H2O => Phosphate + Deoxyguanosine  (periplasm)

40. 5'-nucleotidase (GMP), EC 3.1.3.5
   GMP C10H12N5O8P + H2O => Guanosine + Phosphate  (periplasm)

41. Nucleoside-triphosphatase (XTP), EC 3.6.1
   H2O + XTP => XDP + H+ + Phosphate  (cytosol)

42. Nucleoside-triphosphatase (GTP), EC 3.6.1.15, 3.6.1.5, 3.6.5.1
   GTP C10H12N5O14P3 + H2O => H+ + Phosphate + GDP C10H12N5O11P2  (cytosol)

43. Nucleoside-triphosphatase (CTP), EC 3.6.1.15, 3.6.1.5
   CTP C9H12N3O14P3 + H2O => H+ + Phosphate + CDP C9H12N3O11P2  (cytosol)

44. Cytidylate kinase (CMP), EC 2.7.4.14, 2.7.4.25
   ATP C10H12N5O13P3 + CMP C9H12N3O8P <=> ADP C10H12N5O10P2 + CDP C9H12N3O11P2  (cytosol)

45. Ribonucleoside-diphosphate reductase (CDP), EC 1.17.4.1
   CDP C9H12N3O11P2 + Reduced thioredoxin => DCDP C9H12N3O10P2 + H2O + Oxidized thioredoxin  (cytosol)

46. Nucleoside-diphosphate kinase (ATP:dCDP), EC 2.7.4.6
   ATP C10H12N5O13P3 + DCDP C9H12N3O10P2 <=> ADP C10H12N5O10P2 + DCTP C9H12N3O13P3  (cytosol)

47. DCTP deaminase, EC 3.5.4.13
   DCTP C9H12N3O13P3 + H+ + H2O => Ammonium + DUTP C9H11N2O14P3  (cytosol)

48. DUTP diphosphatase, EC 3.6.1.-, 3.6.1.23, 3.6.1.9
   DUTP C9H11N2O14P3 + H2O => DUMP C9H11N2O8P + H+ + Diphosphate  (cytosol)

49. Nucleoside-diphosphate kinase (ATP:dUDP), EC 2.7.4.6
   ATP C10H12N5O13P3 + DUDP C9H11N2O11P2 <=> ADP C10H12N5O10P2 + DUTP C9H11N2O14P3  (cytosol)

50. Ribonucleoside-diphosphate reductase (CDP) (glutaredoxin)
   CDP C9H12N3O11P2 + Glutaredoxin (reduced) => DCDP C9H12N3O10P2 + H2O + Glutaredoxin (oxidized)  (cytosol)

51. Nucleoside triphosphate pyrophosphorylase (xtp), EC 3.6.1.-, 3.6.1.66
   H2O + XTP => H+ + Diphosphate + Xanthosine 5'-phosphate  (cytosol)

52. Nucleoside triphosphate pyrophosphorylase (gtp), EC 3.6.1.-, 3.6.1.8, 3.6.1.9
   GTP C10H12N5O14P3 + H2O => H+ + GMP C10H12N5O8P + Diphosphate  (cytosol)

53. Guanylate kinase (GMP:ATP), EC 2.7.4.8
   ATP C10H12N5O13P3 + GMP C10H12N5O8P <=> ADP C10H12N5O10P2 + GDP C10H12N5O11P2  (cytosol)

54. 5'-nucleotidase (GMP), EC 3.1.3.5
   GMP C10H12N5O8P + H2O => Guanosine + Phosphate  (cytosol)

55. Guanosine kinase, EC 2.7.1.73
   ATP C10H12N5O13P3 + Guanosine => ADP C10H12N5O10P2 + H+ + GMP C10H12N5O8P  (cytosol)

56. Nucleoside triphosphate pyrophosphorylase (atp), EC 3.6.1.8, 3.6.1.9
   ATP C10H12N5O13P3 + H2O => H+ + Diphosphate + AMP C10H12N5O7P  (cytosol)

57. Nucleoside triphosphate pyrophosphorylase (dttp), EC 3.6.1.19, 3.6.1.9
   DTTP C10H13N2O14P3 + H2O => H+ + DTMP C10H13N2O8P + Diphosphate  (cytosol)

58. DTMP kinase, EC 2.7.4.12, 2.7.4.13, 2.7.4.9
   ATP C10H12N5O13P3 + DTMP C10H13N2O8P <=> ADP C10H12N5O10P2 + DTDP C10H13N2O11P2  (cytosol)

59. 5'-nucleotidase (dTMP), EC 3.1.3.35, 3.1.3.5, 3.1.3.89
   DTMP C10H13N2O8P + H2O => Thymidine C10H14N2O5 + Phosphate  (cytosol)

60. Thymidine kinase (ATP:thymidine), EC 2.7.1.145, 2.7.1.21
   ATP C10H12N5O13P3 + Thymidine C10H14N2O5 => ADP C10H12N5O10P2 + H+ + DTMP C10H13N2O8P  (cytosol)

61. Nucleoside triphosphate tripolyhydrolase
   GTP C10H12N5O14P3 + H2O => Guanosine + Inorganic triphosphate  (cytosol)

62. Ribonucleoside-diphosphate reductase (ADP), EC 1.17.4.1
   ADP C10H12N5O10P2 + Reduced thioredoxin => H2O + Oxidized thioredoxin + DADP C10H12N5O9P2  (cytosol)

63. Nucleoside-diphosphate kinase (ATP:dADP), EC 2.7.4.6
   ATP C10H12N5O13P3 + DADP C10H12N5O9P2 <=> ADP C10H12N5O10P2 + DATP C10H12N5O12P3  (cytosol)

64. DATP amine hydrolysis (spontaneous)
   DATP C10H12N5O12P3 + H+ + H2O => DITP(4-) + Ammonium  (cytosol)

65. Nucleoside-triphosphatase (dITP)
   DITP(4-) + H2O => DIDP; 2'-deoxyinosine-5'-diphosphate(3-) + H+ + Phosphate  (cytosol)

66. Nucleoside triphosphate pyrophosphorylase (ditp), EC 3.6.1.-, 3.6.1.66
   DITP(4-) + H2O => H+ + DIMP C10H12N4O7P + Diphosphate  (cytosol)

67. 5'-nucleotidase (dIMP)
   DIMP C10H12N4O7P + H2O => Deoxyinosine + Phosphate  (cytosol)

68. Nucleoside triphosphate pyrophosphorylase (datp), EC 3.6.1.19, 3.6.1.9
   DATP C10H12N5O12P3 + H2O => H+ + DAMP C10H12N5O6P + Diphosphate  (cytosol)

69. 5'-nucleotidase (dAMP), EC 3.1.3.5, 3.1.3.89
   DAMP C10H12N5O6P + H2O => Phosphate + dad-2  (cytosol)

70. Deoxyadenosine deaminase, EC 3.5.4.4
   dad-2 + H+ + H2O => Deoxyinosine + Ammonium  (cytosol)

71. Ribonucleoside-diphosphate reductase (GDP), EC 1.17.4.1
   GDP C10H12N5O11P2 + Reduced thioredoxin => H2O + DGDP C10H12N5O10P2 + Oxidized thioredoxin  (cytosol)

72. Deoxyguanylate kinase (dGMP:ATP), EC 2.7.4.12, 2.7.4.13, 2.7.4.8
   ATP C10H12N5O13P3 + DGMP C10H12N5O7P <=> ADP C10H12N5O10P2 + DGDP C10H12N5O10P2  (cytosol)

73. Nucleoside-diphosphate kinase (ATP:dGDP), EC 2.7.4.6
   ATP C10H12N5O13P3 + DGDP C10H12N5O10P2 <=> ADP C10H12N5O10P2 + DGTP C10H12N5O13P3  (cytosol)

74. Nucleoside triphosphate pyrophosphorylase (dgtp), EC 3.6.1.-, 3.6.1.19, 3.6.1.9
   DGTP C10H12N5O13P3 + H2O => DGMP C10H12N5O7P + H+ + Diphosphate  (cytosol)

75. Ribonucleoside-diphosphate reductase (GDP) (glutaredoxin)
   GDP C10H12N5O11P2 + Glutaredoxin (reduced) => H2O + DGDP C10H12N5O10P2 + Glutaredoxin (oxidized)  (cytosol)

76. Ribonucleoside-triphosphate reductase (GTP) (flavodoxin)
   2 Flavodoxin reduced + GTP C10H12N5O14P3 + 2 H+ => 2 Flavodoxin semi oxidized + H2O + DGTP C10H12N5O13P3  (cytosol)

77. Ribonucleoside-triphosphate reductase (CTP) (flavodoxin)
   CTP C9H12N3O14P3 + 2 Flavodoxin reduced + 2 H+ => 2 Flavodoxin semi oxidized + H2O + DCTP C9H12N3O13P3  (cytosol)

78. UMP kinase, EC 2.7.4.14, 2.7.4.22, 2.7.4.4
   ATP C10H12N5O13P3 + UMP C9H11N2O9P <=> ADP C10H12N5O10P2 + UDP C9H11N2O12P2  (cytosol)

79. Nucleoside-diphosphate kinase (ATP:UDP), EC 2.7.4.6
   ATP C10H12N5O13P3 + UDP C9H11N2O12P2 <=> ADP C10H12N5O10P2 + UTP C9H11N2O15P3  (cytosol)

80. Ribonucleoside-triphosphate reductase (UTP) (flavodoxin)
   2 Flavodoxin reduced + 2 H+ + UTP C9H11N2O15P3 => 2 Flavodoxin semi oxidized + H2O + DUTP C9H11N2O14P3  (cytosol)

81. Ribonucleoside-diphosphate reductase (UDP), EC 1.17.4.1
   Reduced thioredoxin + UDP C9H11N2O12P2 => H2O + Oxidized thioredoxin + DUDP C9H11N2O11P2  (cytosol)

82. Ribonucleoside-diphosphate reductase (UDP) (glutaredoxin)
   Glutaredoxin (reduced) + UDP C9H11N2O12P2 => H2O + Glutaredoxin (oxidized) + DUDP C9H11N2O11P2  (cytosol)

83. Peroxyureidoacrylate hydrolase, EC 3.5.1.110
   H2O + Ureidoacrylate peracid => H+ + Carbamate + Peroxyaminoacrylate  (cytosol)

84. Carbamate deaminase, EC 3.5.1.110, 4.2.1.104
   Carbamate + 2 H+ => CO2 + Ammonium  (cytosol)

85. Peroxyaminoacrylate reductase
   NADH + Peroxyaminoacrylate => H2O + 3-Aminoacrylate + NAD+  (cytosol)

86. 3-aminoacrylate hydrolase, EC 3.5.1.-
   3-Aminoacrylate + H+ + H2O => Ammonium + Malonate semialdehyde  (cytosol)

87. Xanthosine hydrolase, EC 3.2.2.1
   H2O + Xanthosine => Xanthine + rib-D  (cytosol)

88. CMP nucleosidase, EC 3.2.2.10
   CMP C9H12N3O8P + H2O => Cytosine + Alpha-D-Ribose 5-phosphate  (cytosol)

89. Cytosine deaminase, EC 3.5.4.1
   Cytosine + H+ + H2O => Ammonium + Uracil  (cytosol)

90. Cytidine kinase (GTP), EC 2.7.1.213, 2.7.1.48
   Cytidine + GTP C10H12N5O14P3 => H+ + CMP C9H12N3O8P + GDP C10H12N5O11P2  (cytosol)

91. 5'-nucleotidase (CMP), EC 3.1.3.5, 3.1.3.91
   CMP C9H12N3O8P + H2O => Phosphate + Cytidine  (cytosol)

92. Inosine hydrolase, EC 3.2.2.1, 3.2.2.2, 3.2.2.8
   H2O + Inosine => Hypoxanthine + rib-D  (cytosol)

93. Insosine kinase, EC 2.7.1.73
   ATP C10H12N5O13P3 + Inosine => IMP C10H11N4O8P + ADP C10H12N5O10P2 + H+  (cytosol)

94. 5'-nucleotidase (IMP), EC 3.1.3.5, 3.1.3.99
   H2O + IMP C10H11N4O8P => Inosine + Phosphate  (cytosol)

Subsystem: Nucleotide Salvage Pathway